EMBL GEMs Lactobacillus paracasei subsp paracasei JCM 8130: Transport
Organism: Lactobacillus paracasei subsp paracasei JCM 8130
91 reactions and 85 genes.
The model file names no subsystems; reactions are grouped by the subsystem or pathway that their identifiers have in BiGG, VMH, KEGG or MetaCyc, so a group may be only a fragment of its pathway.

1. 2  hydroxymethyl phenol transport inout via proton symport (2HXMPt6)
   H+ [extracellular space] + 2 Hydroxymethyl phenol [extracellular space] ⇌ H+ [cytosol] + 2 Hydroxymethyl phenol [cytosol]

2. 2 Phosphoglycolate transport inout via proton symport (2PGLYCt6)
   H+ [extracellular space] + 2-Phosphoglycolate [extracellular space] ⇌ 2-Phosphoglycolate [cytosol] + H+ [cytosol]

3. 3  AMP transport inout via proton symport (3AMPt6)
   3'-AMP [extracellular space] + H+ [extracellular space] ⇌ H+ [cytosol] + 3'-AMP [cytosol]

4. 3  CMP transport in via proton symport (3CMPt6)
   3'-cmp [extracellular space] + H+ [extracellular space] ⇌ H+ [cytosol] + 3'-cmp [cytosol]

5. Guanosine 3  phsophate transport inout via proton symport (3GMPt6)
   3'-GMP [extracellular space] + H+ [extracellular space] ⇌ H+ [cytosol] + 3'-GMP [cytosol]

6. 3  UMP transport in via proton symport (3UMPt6)
   3'-UMP [extracellular space] + H+ [extracellular space] ⇌ H+ [cytosol] + 3'-UMP [cytosol]

7. L arabinitol transport via passive diffusion (ABTt_1)
   L Arabinitol [extracellular space] ⇌ L Arabinitol [cytosol]

8. L-alanine transport via ABC system (ALAabc)
   ATP [cytosol] + H2O [cytosol] + L-Alanine [extracellular space] → ADP [cytosol] + L-Alanine [cytosol] + H+ [cytosol] + Phosphate [cytosol]
   Genes: WP_003563083.1 and WP_003563086.1 and WP_003573329.1 and WP_003661461.1 and WP_003661463.1

9. L-arabinose transport via proton symport (ARBt2r)
   L-Arabinose [extracellular space] + H+ [extracellular space] ⇌ L-Arabinose [cytosol] + H+ [cytosol]

10. Arbutin transport via PEPPyr PTS (ARBTpts)
   Phosphoenolpyruvate [cytosol] + Arbutin [extracellular space] → Arbutin 6-phosphate [cytosol] + Pyruvate [cytosol]
   Genes: WP_003565999.1 and WP_003566007.1 and WP_003661914.1

11. Cadmium transport out via ABC system (CD2abc1), EC 3.6.3.46
   ATP [cytosol] + Cadmium [cytosol] + H2O [cytosol] → ADP [cytosol] + H+ [cytosol] + Phosphate [cytosol] + Cadmium [extracellular space]
   Genes: WP_003577000.1 or WP_003662151.1

12. Oligo-cellulose (6) transport via ABC system (CEL6abc)
   ATP [cytosol] + H2O [cytosol] + Cellulose (n=6 repeating units) [extracellular space] → ADP [cytosol] + H+ [cytosol] + Phosphate [cytosol] + Cellulose (n=6 repeating units) [cytosol]

13. Cellobiose transport via PEP:Pyr PTS (CELLBpts_1)
   Phosphoenolpyruvate [cytosol] + Cellobiose [extracellular space] → Pyruvate [periplasm] + 6pgg c [cytosol]
   Genes: WP_003566047.1 or WP_003567071.1 or (WP_003661492.1 and WP_016383802.1)

14. Choline transport via ABC system (CHLabc)
   ATP [cytosol] + H2O [cytosol] + Choline [extracellular space] → ADP [cytosol] + Choline [cytosol] + H+ [cytosol] + Phosphate [cytosol]
   Genes: (WP_003662634.1 and WP_003662635.1) or (WP_003562592.1 and WP_003562594.1 and WP_003568628.1 and WP_003662250.1)

15. Choline sulfate transport in via ABC system (CHOLSabc_1)
   ATP [cytosol] + H2O [cytosol] + Choline sulfate [extracellular space] → ADP [cytosol] + H+ [cytosol] + Phosphate [cytosol] + Choline sulfate [cytosol]
   Genes: WP_003562592.1 and WP_003562594.1 and WP_003568628.1 and WP_003662250.1

16. Cobalt transport via ABC system (COabc)
   ATP [cytosol] + H2O [cytosol] + Co2+ [extracellular space] → ADP [cytosol] + Co2+ [cytosol] + H+ [cytosol] + Phosphate [cytosol]
   Genes: WP_003567501.1 and WP_016383468.1 and WP_032781264.1

17. L-carnitine transport via ABC system (CRNabc)
   ATP [cytosol] + H2O [cytosol] + L-Carnitine [extracellular space] → ADP [cytosol] + L-Carnitine [cytosol] + H+ [cytosol] + Phosphate [cytosol]
   Genes: (WP_003662634.1 and WP_003662635.1) or (WP_003562592.1 and WP_003562594.1 and WP_003568628.1 and WP_003662250.1)

18. Cytosine transport in via proton symport (CSNt2)
   Cytosine [extracellular space] + H+ [extracellular space] → Cytosine [cytosol] + H+ [cytosol]

19. Copper export via ATPase (Cut1), EC 3.6.3.4
   ATP [cytosol] + Cu2+ [cytosol] + H2O [cytosol] → ADP [cytosol] + H+ [cytosol] + Phosphate [cytosol] + Cu2+ [extracellular space]
   Genes: WP_011674593.1

20. Diacetyl transport out via proton antiport (DACTt3)
   H+ [extracellular space] + Diacetyl [cytosol] → H+ [cytosol] + Diacetyl [extracellular space]

21. D-alanine transport via proton symport (DALAt2r)
   D-Alanine [extracellular space] + H+ [extracellular space] ⇌ D-Alanine [cytosol] + H+ [cytosol]
   Genes: WP_003564416.1 or WP_016365819.1

22. Dodecanoate transport via proton symport (DDCAt2pp)
   Dodecanoate (n-C12:0) [periplasm] + H+ [periplasm] → Dodecanoate (n-C12:0) [cytosol] + H+ [cytosol]

23. Dextrin transport in via proton symport (DEXTRINt2)
   H+ [extracellular space] + Dextrin [extracellular space] → H+ [cytosol] + Dextrin [cytosol]

24. Dipeptide transport via ABC system  cgly (DIPEPabc15)
   ATP [cytosol] + H2O [cytosol] + Cys-Gly [extracellular space] → ADP [cytosol] + Cys-Gly [cytosol] + H+ [cytosol] + Phosphate [cytosol]
   Genes: WP_003563175.1 and WP_003566704.1 and WP_003566706.1 and WP_003566708.1

25. D-serine transport via proton symport (DSERt2)
   H+ [extracellular space] + D-Serine [extracellular space] ⇌ H+ [cytosol] + D-Serine [cytosol]
   Genes: WP_003564416.1 or WP_016365819.1

26. Iron (II) transport via ABC system (FE2abc)
   ATP [cytosol] + H2O [cytosol] + Fe2+ [extracellular space] → ADP [cytosol] + Fe2+ [cytosol] + H+ [cytosol] + Phosphate [cytosol]
   Genes: WP_003562949.1 or WP_003660538.1 or (WP_003570665.1 and WP_003660538.1)

27. Folate transport via proton simport (FOLt)
   H+ [extracellular space] + Folate [extracellular space] ⇌ H+ [cytosol] + Folate [cytosol]

28. D-fructose transport via PEP:Pyr PTS (FRUpts)
   Phosphoenolpyruvate [cytosol] + D-Fructose [extracellular space] → D-Fructose 1-phosphate [cytosol] + Pyruvate [cytosol]
   Genes: WP_003590641.1 or (WP_003565999.1 and WP_003566007.1 and WP_003590641.1)

29. D-galactonate transport via proton symport, reversible (GALCTNt2r)
   D-Galactonate [extracellular space] + H+ [extracellular space] ⇌ D-Galactonate [cytosol] + H+ [cytosol]

30. Gamma butyrobetaine transport in via ABC system (GBBTNabc)
   ATP [cytosol] + H2O [cytosol] + Gamma-butyrobetaine [extracellular space] → ADP [cytosol] + Gamma-butyrobetaine [cytosol] + H+ [cytosol] + Phosphate [cytosol]
   Genes: WP_003562592.1 and WP_003562594.1 and WP_003568628.1 and WP_003662250.1

31. D gluconate transport via proton symport (GLCNt2ir)
   H+ [extracellular space] + D Gluconate [extracellular space] → H+ [cytosol] + D Gluconate [cytosol]
   Genes: WP_004562156.1

32. D-gluconate transport via proton symport, reversible (GLCNt2r)
   D-Gluconate [extracellular space] + H+ [extracellular space] ⇌ D-Gluconate [cytosol] + H+ [cytosol]
   Genes: WP_004562156.1

33. D-glucuronate transport via proton symport, reversible (GLCURt2r)
   D-Glucuronate [extracellular space] + H+ [extracellular space] ⇌ D-Glucuronate [cytosol] + H+ [cytosol]

34. L-glutamine transport via ABC system (GLNabc), EC 3.6.3.21
   ATP [cytosol] + H2O [cytosol] + L-Glutamine [extracellular space] → ADP [cytosol] + L-Glutamine [cytosol] + H+ [cytosol] + Phosphate [cytosol]
   Genes: (WP_003597676.1 and WP_003662770.1 and WP_016377399.1) or (WP_003566566.1 and WP_003566568.1 and WP_003566570.1 and WP_003575766.1)

35. L-glutamate transport via ABC system (GLUabc), EC 3.6.3.21
   ATP [cytosol] + H2O [cytosol] + L-Glutamate [extracellular space] → ADP [cytosol] + L-Glutamate [cytosol] + H+ [cytosol] + Phosphate [cytosol]
   Genes: WP_003565291.1 and WP_003662415.1

36. Glucan transport via ATP transporter (GLUCAN2abc)
   ATP [cytosol] + H2O [cytosol] + Beta-1,3/1,4-glucan (Barley, n=6, Glc beta1->3,4 Glc) [extracellular space] → ADP [cytosol] + H+ [cytosol] + Phosphate [cytosol] + Beta-1,3/1,4-glucan (Barley, n=6, Glc beta1->3,4 Glc) [cytosol]

37. Glucan transport via ATP transporter (GLUCANabc)
   ATP [cytosol] + H2O [cytosol] + Beta-1,3/1,4-glucan (Barley, n=4, Glc beta1->3,4 Glc) [extracellular space] → ADP [cytosol] + H+ [cytosol] + Phosphate [cytosol] + Beta-1,3/1,4-glucan (Barley, n=4, Glc beta1->3,4 Glc) [cytosol]

38. Glycine betaine transport via ABC system (GLYBabc)
   ATP [cytosol] + H2O [cytosol] + Glycine betaine [extracellular space] → ADP [cytosol] + Glycine betaine [cytosol] + H+ [cytosol] + Phosphate [cytosol]
   Genes: (WP_003662634.1 and WP_003662635.1) or (WP_003566843.1 and WP_003566845.1 and WP_003571116.1) or (WP_003562592.1 and WP_003562594.1 and WP_003568628.1 and WP_003662250.1)

39. Glycine betaine transport via proton symport, reversible (GLYBt2r)
   Glycine betaine [extracellular space] + H+ [extracellular space] ⇌ Glycine betaine [cytosol] + H+ [cytosol]

40. Sn-Glycerol 3-phosphate transport via ABC system (GLYC3Pabc), EC 3.6.3.20
   ATP [cytosol] + H2O [cytosol] + Glycerol 3-phosphate [extracellular space] → ADP [cytosol] + Glycerol 3-phosphate [cytosol] + H+ [cytosol] + Phosphate [cytosol]
   Genes: WP_003568103.1 and WP_003568106.1 and WP_003662470.1

41. Glycerol transport via uniport (facilitated diffusion) (GLYCt1)
   Glycerol [extracellular space] → Glycerol [cytosol]
   Genes: WP_003573922.1

42. Hexadecanoate transport via proton symport (HDCAt2pp)
   H+ [periplasm] + Hexadecanoate (n-C16:0) [periplasm] → H+ [cytosol] + Hexadecanoate (n-C16:0) [cytosol]

43. Hydroquinone transport inout via proton symport (HQNt6)
   H+ [extracellular space] + Hydroquinone [extracellular space] ⇌ H+ [cytosol] + Hydroquinone [cytosol]

44. Indoleacetaldehyde transport  extracellular (ID3ACALDt)
   Indole 3 acetaldehyde [cytosol] ⇌ Indole 3 acetaldehyde [extracellular space]

45. L-isoleucine transport via ABC system (ILEabc)
   ATP [cytosol] + H2O [cytosol] + L-Isoleucine [extracellular space] → ADP [cytosol] + H+ [cytosol] + L-Isoleucine [cytosol] + Phosphate [cytosol]
   Genes: WP_003563083.1 and WP_003563086.1 and WP_003573329.1 and WP_003661461.1 and WP_003661463.1

46. L isoleucine reversible transport via proton symport (ILEt2r)
   H+ [extracellular space] + L-Isoleucine [extracellular space] ⇌ H+ [cytosol] + L-Isoleucine [cytosol]
   Genes: WP_003662772.1

47. Inositol transport in via proton symport (INSTt2)
   H+ [extracellular space] + Myo-Inositol [extracellular space] ⇌ H+ [cytosol] + Myo-Inositol [cytosol]
   Genes: WP_016368865.1

48. Lactose transport via PEP:Pyr PTS (LACpts)
   Phosphoenolpyruvate [cytosol] + Lactose [extracellular space] → Pyruvate [cytosol] + Lactose-6-phosphate [cytosol]
   Genes: WP_003589792.1 and WP_003606766.1

49. L-leucine transport via ABC system (LEUabc)
   ATP [cytosol] + H2O [cytosol] + L-Leucine [extracellular space] → ADP [cytosol] + H+ [cytosol] + L-Leucine [cytosol] + Phosphate [cytosol]
   Genes: WP_003563083.1 and WP_003563086.1 and WP_003573329.1 and WP_003661461.1 and WP_003661463.1

50. L leucine reversible transport via proton symport (LEUt2r)
   H+ [extracellular space] + L-Leucine [extracellular space] ⇌ H+ [cytosol] + L-Leucine [cytosol]
   Genes: WP_003662772.1

51. Laminoribiose transport via ABC-transporter (LMN2abc)
   ATP [cytosol] + H2O [cytosol] + Laminaribiose [extracellular space] → ADP [cytosol] + H+ [cytosol] + Phosphate [cytosol] + Laminaribiose [cytosol]

52. Namalate symporter (MALt4)
   L-Malate [extracellular space] + Sodium [extracellular space] → L-Malate [cytosol] + Sodium [cytosol]
   Genes: WP_003568305.1

53. MALTHPabc
   ATP [cytosol] + H2O [cytosol] + Maltoheptaose [extracellular space] → ADP [cytosol] + H+ [cytosol] + Maltoheptaose [cytosol] + Phosphate [cytosol]

54. Maltose transport via PEP:Pyr PTS (MALTpts)
   Phosphoenolpyruvate [cytosol] + Maltose [extracellular space] → Maltose 6'-phosphate [cytosol] + Pyruvate [cytosol]

55. D-mannose transport via PEP:Pyr PTS (MANpts)
   Phosphoenolpyruvate [cytosol] + D-Mannose [extracellular space] → D-Mannose 6-phosphate [cytosol] + Pyruvate [cytosol]
   Genes: WP_003565999.1 and WP_003566007.1 and WP_003662605.1

56. L-methionine transport via ABC system (METabc)
   ATP [cytosol] + H2O [cytosol] + L-Methionine [extracellular space] → ADP [cytosol] + H+ [cytosol] + L-Methionine [cytosol] + Phosphate [cytosol]
   Genes: (WP_003564998.1 and WP_003565000.1 and WP_003661158.1) or (WP_003564998.1 and WP_003565000.1 and WP_016376911.1)

57. L methionine S oxide transport via ABC system (METSabc)
   ATP [cytosol] + H2O [cytosol] + L Methionine S oxide [extracellular space] → ADP [cytosol] + H+ [cytosol] + Phosphate [cytosol] + L Methionine S oxide [cytosol]
   Genes: WP_003564998.1 and WP_003565000.1 and WP_016376911.1

58. Magnesium transport via ABC system (MG2abc), EC 3.6.3.2
   ATP [cytosol] + H2O [cytosol] + Magnesium [extracellular space] → ADP [cytosol] + H+ [cytosol] + Magnesium [cytosol] + Phosphate [cytosol]
   Genes: WP_003564155.1

59. Manganese transport via ABC system (MNabc), EC 3.6.3.35
   ATP [cytosol] + H2O [cytosol] + Mn2+ [extracellular space] → ADP [cytosol] + H+ [cytosol] + Mn2+ [cytosol] + Phosphate [cytosol]
   Genes: WP_003567408.1 and WP_003567411.1 and WP_016365991.1

60. Mannitol transport via PEP:Pyr PTS (MNLpts)
   Phosphoenolpyruvate [cytosol] + D-Mannitol [extracellular space] → D-Mannitol 1-phosphate [cytosol] + Pyruvate [cytosol]
   Genes: WP_003565999.1 and WP_003566007.1 and WP_003568392.1

61. Manganese transport in via proton symport (MNt2)
   H+ [extracellular space] + Mn2+ [extracellular space] → H+ [cytosol] + Mn2+ [cytosol]
   Genes: WP_003568512.1

62. Sodium proton antiporter (H:NA is 2) (NAt3_2)
   Sodium [cytosol] + 2 H+ [extracellular space] → 2 H+ [cytosol] + Sodium [extracellular space]
   Genes: WP_003662812.1

63. O-antigen unit (O5) translocase (OAO5t3pp)
   H+ [periplasm] + Undecaprenyl diphosphate galactose-rhamnose-mannose-abequose-acetyl [cytosol] → H+ [cytosol] + Undecaprenyl diphosphate galactose-rhamnose-mannose-abequose-acetyl [periplasm]

64. O-antigen unit (O5) translocase (OAO5t3ex)
   Undecaprenyl diphosphate galactose-rhamnose-mannose-abequose-acetyl [periplasm] → Undecaprenyl diphosphate galactose-rhamnose-mannose-abequose-acetyl [extracellular space]

65. Octadecanoate transport via proton symport (OCDCAt2pp)
   H+ [periplasm] + Octadecanoate (n-C18:0) [periplasm] → H+ [cytosol] + Octadecanoate (n-C18:0) [cytosol]

66. Octadecenoate transport via proton symport (OCDCEAt2pp)
   H+ [periplasm] + Octadecenoate (n-C18:1) [periplasm] → H+ [cytosol] + Octadecenoate (n-C18:1) [cytosol]

67. Ornithine transport in via proton symport (ORNt2)
   H+ [extracellular space] + L Ornithine [extracellular space] → H+ [cytosol] + L Ornithine [cytosol]

68. Pdima translocase (PDIMAT)
   Phthiocerol dimycocerosate A (Mtb) [cytosol] → Phthiocerol dimycocerosate A (Mtb) [extracellular space]

69. L phenylalanine reversible transport via proton symport (PHEt2r)
   H+ [extracellular space] + L-Phenylalanine [extracellular space] ⇌ H+ [cytosol] + L-Phenylalanine [cytosol]

70. Phosphate transport via ABC system (PIabc), EC 3.6.3.27
   ATP [cytosol] + H2O [cytosol] + Phosphate [extracellular space] → ADP [cytosol] + H+ [cytosol] + 2 Phosphate [cytosol]
   Genes: WP_003578265.1 or (WP_003564205.1 and WP_003564208.1 and WP_003569539.1 and WP_003578265.1)

71. L-proline transport via ABC system (PROabc)
   ATP [cytosol] + H2O [cytosol] + L-Proline [extracellular space] → ADP [cytosol] + H+ [cytosol] + Phosphate [cytosol] + L-Proline [cytosol]
   Genes: WP_003662634.1 and WP_003662635.1

72. QUINtex
   Quinate [extracellular space] ⇌ Quinate [periplasm]

73. D-ribose transport via ABC system (RIBabc), EC 3.6.3.17
   ATP [cytosol] + H2O [cytosol] + D-Ribose [extracellular space] → ADP [cytosol] + H+ [cytosol] + Phosphate [cytosol] + D-Ribose [cytosol]
   Genes: WP_003566496.1 and WP_003661509.1

74. Riboflavin transport in via proton symport (RIBFLVt2)
   H+ [extracellular space] + Riboflavin [extracellular space] → H+ [cytosol] + Riboflavin [cytosol]
   Genes: WP_003575012.1

75. Salicin transport via PEP:Pyr PTS (SALCpts)
   Phosphoenolpyruvate [cytosol] + Salicin [extracellular space] → Pyruvate [cytosol] + Salicin 6-phosphate [cytosol]
   Genes: WP_003565999.1 and WP_003566007.1 and WP_003661914.1

76. L serine reversible transport via proton symport (SERt2r)
   H+ [extracellular space] + L-Serine [extracellular space] ⇌ H+ [cytosol] + L-Serine [cytosol]
   Genes: WP_003564416.1 or WP_016365819.1

77. SKMt2
   H+ [extracellular space] + Shikimate [extracellular space] ⇌ H+ [cytosol] + Shikimate [cytosol]

78. Spermidine transport via ABC system (SPMDabc), EC 3.6.3.31
   ATP [cytosol] + H2O [cytosol] + Spermidine [extracellular space] → ADP [cytosol] + H+ [cytosol] + Phosphate [cytosol] + Spermidine [cytosol]
   Genes: WP_003564358.1 and WP_003564360.1 and WP_003564363.1 and WP_003569694.1

79. Sulfur diffusion (St)
   Sulfur [extracellular space] ⇌ Sulfur [cytosol]
   Genes: none (spontaneous)

80. Sucrose transport via PEP:Pyr PTS (SUCpts)
   Phosphoenolpyruvate [cytosol] + Sucrose [extracellular space] → Pyruvate [cytosol] + Sucrose 6-phosphate [cytosol]
   Genes: (WP_003565999.1 and WP_003566007.1 and WP_003662170.1) or (WP_003565999.1 and WP_003566007.1 and WP_016383936.1)

81. Thymine transport inout via proton symport (THMt6)
   H+ [extracellular space] + Thymine [extracellular space] ⇌ H+ [cytosol] + Thymine [cytosol]

82. Trehalose transport via PEP:Pyr PTS (TREpts), EC 2.7.1.69
   Phosphoenolpyruvate [cytosol] + Trehalose [extracellular space] → Pyruvate [cytosol] + Alpha,alpha'-Trehalose 6-phosphate [cytosol]

83. Tetradecanoate transport via proton symport (TTDCAt2pp)
   H+ [periplasm] + Tetradecanoate (n-C14:0) [periplasm] → H+ [cytosol] + Tetradecanoate (n-C14:0) [cytosol]

84. Uracil transport in via proton symport (URAt2)
   H+ [extracellular space] + Uracil [extracellular space] → H+ [cytosol] + Uracil [cytosol]
   Genes: WP_003565525.1

85. Urate permease (URATEt_1)
   H+ [extracellular space] + Urate [extracellular space] ⇌ H+ [cytosol] + Urate [cytosol]
   Genes: WP_003566511.1

86. L-valine transport via ABC system (VALabc)
   ATP [cytosol] + H2O [cytosol] + L-Valine [extracellular space] → ADP [cytosol] + H+ [cytosol] + Phosphate [cytosol] + L-Valine [cytosol]
   Genes: WP_003563083.1 and WP_003563086.1 and WP_003573329.1 and WP_003661461.1 and WP_003661463.1

87. L valine reversible transport via proton symport (VALt2r)
   H+ [extracellular space] + L-Valine [extracellular space] ⇌ H+ [cytosol] + L-Valine [cytosol]
   Genes: WP_003662772.1

88. Xanthine transport in via proton symport (XANt2)
   H+ [extracellular space] + Xanthine [extracellular space] → H+ [cytosol] + Xanthine [cytosol]
   Genes: WP_003566511.1

89. Zinc transport via ABC system (ZNabc), EC 3.6.3.5
   ATP [cytosol] + H2O [cytosol] + Zinc [extracellular space] → ADP [cytosol] + H+ [cytosol] + Phosphate [cytosol] + Zinc [cytosol]
   Genes: WP_003567408.1 and WP_003567411.1 and WP_016365991.1

90. Calcium efflux  via ABC system (CA2abc1), EC 3.6.3, 3.6.3.8
   ATP [cytosol] + Calcium [cytosol] + H2O [cytosol] → ADP [cytosol] + H+ [cytosol] + Phosphate [cytosol] + Calcium [extracellular space]
   Genes: WP_003566079.1

91. Citrate transport in via Ca complex (CITt14)
   Calcium [extracellular space] + Citrate [extracellular space] + H+ [extracellular space] → Calcium [cytosol] + Citrate [cytosol] + H+ [cytosol]
   Genes: WP_003579853.1